Pentose phosphate pathway in Gardnerella vaginalis
Subsystem of 2702.185 (emmamglass/bacterialvaginosis_interactions), a genome-scale metabolic model of Gardnerella vaginalis. It holds 14 reactions and 19 genes.
The model file names no subsystems; reactions are grouped by the subsystem or pathway that their identifiers have in BiGG, VMH, KEGG or MetaCyc, so a group may be only a fragment of its pathway.
Gene identifiers with a prefix, such as gvg:HMPREF0421_20297, appear to be sequence matches in KEGG and can belong to other species.

1. Gluconokinase, EC 2.7.1.12
   GLCN + ATP <-> 6-Phospho-D-gluconate + ADP + H+  (cytosol)
   Genes: gvg:HMPREF0421_20297

2. 6-Phosphogluconolactonase, EC 3.1.1.31
   6-phospho-D-glucono-1-5-lactone + H2O <-> H+ + 6-Phospho-D-gluconate  (cytosol)
   Genes: gvg:HMPREF0421_21328

3. Phosphogluconate Dehydrogenase (Decarboxylating), EC 1.1.1.351, 1.1.1.44
   NADP + 6-Phospho-D-gluconate <-> D-Ribulose5-phosphate + NADPH + CO2  (cytosol)
   Genes: snu:SPNA45_01674 or gvg:HMPREF0421_20299 or gvg:HMPREF0421_21329

4. Erythrose-4-Phosphate Epimerase, EC 5.1.3.1
   D-Ribulose5-phosphate <-> D-Xylulose5-phosphate  (cytosol)
   Genes: gvg:HMPREF0421_20813

5. Transketolase, EC 2.2.1.1
   D-Xylulose5-phosphate + alpha-D-Ribose 5-phosphate <-> Glyceraldehyde3-phosphate + Sedoheptulose7-phosphate  (cytosol)
   Genes: gva:HMPREF0424_0902 or apv:Apar_0129

6. D-Fructose 6-phosphate:D-glyceraldehyde-3-phosphate glycolaldehyde transferase, EC 2.2.1.1
   D-Xylulose5-phosphate + D-Erythrose4-phosphate <-> 6-O-phosphonato-beta-D-fructofuranose + Glyceraldehyde3-phosphate  (cytosol)
   Genes: gva:HMPREF0424_0902 or apv:Apar_0129

7. Transaldolase, EC 2.2.1.2
   Glyceraldehyde3-phosphate + Sedoheptulose7-phosphate <-> D-fructose-6-phosphate + D-Erythrose4-phosphate  (cytosol)
   Genes: gvg:HMPREF0421_20790

8. D-Xylulose 5-Phosphate D-Glyceraldehyde-3-Phosphate-Lyase (Adding Phosphate; Acetyl-Phosphate-Forming), EC 4.1.2.22, 4.1.2.9
   Phosphate + D-Xylulose5-phosphate -> H2O + Glyceraldehyde3-phosphate + Acetylphosphate  (cytosol)
   Genes: gvg:HMPREF0421_20576

9. 5-phosphoribose isomerase, EC 5.3.1.6
   ribose-5-phosphate <-> D-Ribulose5-phosphate  (cytosol)
   Genes: gvh:HMPREF9231_1170

10. 6-phosphoglucose dehydrogenase, EC 1.1.1.49
   NADP + beta-D-Glucose 6-phosphate <-> NADPH + H+ + 6-phospho-D-glucono-1-5-lactone  (cytosol)
   Genes: gvh:HMPREF9231_0195

11. Phosphoglucomutase, EC 5.4.2.2, 5.4.2.7
   Ribose 1-phosphate <-> alpha-D-Ribose 5-phosphate  (cytosol)
   Genes: scou:SCORR_v1c07590 or gva:HMPREF0424_0298

12. Ribokinase, EC 2.7.1.15
   ATP + D-Ribose <-> ADP + H+ + ribose-5-phosphate  (cytosol)
   Genes: gvh:HMPREF9231_0377 or acac:EYQ97_09265 or phau:PH4a_17015

13. 5-phosphoribose pyrophosphorylase, EC 2.7.6.1
   ATP + ribose-5-phosphate <-> AMP + H+ + PRPP  (cytosol)
   Genes: gvh:HMPREF9231_0708 or gvh:HMPREF9231_0378

14. Deoxyribokinase, EC 2.7.1.15
   deoxyribose-5-phosphate + ADP + H+ <-> Thyminose + ATP  (cytosol)
   Genes: gvh:HMPREF9231_0377 or acac:EYQ97_09265 or phau:PH4a_17015